RNA degradation - Bacillus mycoides ATCC 6462
KEGG pathway bmyo03018
Organism: Bacillus mycoides ATCC 6462 (Prokaryotes > Bacteria > Bacilli > Bacillus)
Projected from a reference pathway through KEGG orthologs, so not all of it need apply to this organism.
Class: Genetic Information Processing > Folding, sorting and degradation

The correct processing, quality control and turnover of cellular RNA molecules are critical to many aspects in the expression of genetic information. In eukaryotes, two major pathways of mRNA decay exist and both pathways are initiated by poly(A) shortening of the mRNA. In the 5' to 3' pathway, this is followed by decapping which then permits the 5' to 3' exonucleolytic degradation of transcripts. In the 3' to 5' pathway, the exosome, a large multisubunit complex, plays a key role. The exosome exists in archaeal cells, too. In bacteria, endoribonuclease E, a key enzyme involved in RNA decay and processing, organizes a protein complex called degradosome. RNase E or R interacts with the phosphate-dependent exoribonuclease polynucleotide phosphorylase, DEAD-box helicases, and additional factors in the RNA-degrading complex.

[Genes]
pfkA (BG05_1441): 6-phosphofructokinase [K00850; EC 2.7.1.11]
ppk1 (BG05_2030): polyphosphate kinase 1 [K00937; EC 2.7.4.1]
pnp (BG05_2217): polyribonucleotide nucleotidyltransferase [K00962; EC 2.7.7.8]
eno (BG05_923): phosphopyruvate hydratase [K01689; EC 4.2.1.11]
rho (BG05_671): transcription termination factor Rho [K03628]
recQ (BG05_3207): ATP-dependent DNA helicase RecQ [K03654; EC 5.6.2.4]
BG05_4409: ATP-dependent DNA helicase, RecQ family protein [K03654; EC 5.6.2.4]
hfq (BG05_2320): host factor-I protein [K03666]
hfq (BG05_4268): host factor-I protein [K03666]
dnaK (BG05_1706): molecular chaperone DnaK [K04043]
groL (BG05_204): chaperonin GroL [K04077; EC 5.6.1.7]
cshA (BG05_241): DEAD-box ATP-dependent RNA helicase CshA [K05592; EC 5.6.2.7]
BG05_3568: hypothetical protein [K05592; EC 5.6.2.7]
dbpA (BG05_553): ATP-dependent RNA helicase dbpA [K05592; EC 5.6.2.7]
BG05_3075: putative (di)nucleoside polyphosphate hydrolase [K08311; EC 3.6.1.-]
rnr (BG05_929): ribonuclease R [K12573; EC 3.1.13.1]
rnjA (BG05_2047): ribonuclease J [K12574; EC 3.1.-.-]
rnjB (BG05_2226): ribonuclease J [K12574; EC 3.1.-.-]
rny (BG05_2245): ribonucrease Y [K18682; EC 3.1.-.-]
